Alternate Carbon Metabolism in Streptomyces coelicolor A3(2)
Subsystem of sci_secondary_model (kaist-sbml/gem), a genome-scale metabolic model of Streptomyces coelicolor A3(2). It holds 82 reactions and 133 genes.
The model file names no subsystems; reactions are grouped by the subsystem or pathway that their identifiers have in BiGG, VMH, KEGG or MetaCyc, so a group may be only a fragment of its pathway.

reaction | equation | compartment | EC | gene rule | PMID
5DGLCNR: 5-dehydro-D-gluconate reductase | 5-Dehydro-D-gluconate + H+ + NADPH ⇌ D-Gluconate + NADP+ | cytoplasm | 1.1.1, 1.1.1.69 | B446_RS09365 or B446_RS21305 or B446_RS32470 | -
GNK: gluconokinase | ATP + D-Gluconate → 6-Phospho-D-gluconate + ADP + H+ | cytoplasm | 2.7.1.12 | B446_RS08640 or B446_RS21325 | -
ACM6PH: N-acetylmuramate 6-phosphate hydrolase | N-acetylmuramate 6-phosphate + H2O → N-Acetyl-D-glucosamine 6-phosphate + D-Lactate | cytoplasm | 4.2.1.126 | B446_RS17435 | -
AGDC: N-acetylglucosamine-6-phosphate deacetylase | N-Acetyl-D-glucosamine 6-phosphate + H2O → Acetate + D-Glucosamine 6-phosphate | cytoplasm | 3.5.1.25 | B446_RS17525 | -
G6PDA: glucosamine-6-phosphate deaminase | D-Glucosamine 6-phosphate + H2O → D-Fructose 6-phosphate + Ammonium | cytoplasm | 3.5.99.6 | B446_RS24750 | -
MAN6PI: mannose-6-phosphate isomerase | D-Mannose 6-phosphate ⇌ D-Fructose 6-phosphate | cytoplasm | 5.3.1.8 | B446_RS15705 | -
ADNUC: adenosine hydrolase | Adenosine + H2O → Adenine + D-Ribose | cytoplasm | 3.2.2.1, 3.2.2.7, 3.2.2.8 | B446_RS19735 | -
RBK: ribokinase | ATP + D-Ribose → ADP + H+ + alpha-D-Ribose 5-phosphate | cytoplasm | 2.7.1.15 | B446_RS14495 or B446_RS10605 | -
PPM: phosphopentomutase | alpha-D-Ribose 1-phosphate ⇌ alpha-D-Ribose 5-phosphate | cytoplasm | 5.4.2, 5.4.2.2, 5.4.2.7 | B446_RS03675 | -
ALCD19: alcohol dehydrogenase (glycerol) | D-Glyceraldehyde + H+ + NADH ⇌ Glycerol + NAD+ | cytoplasm | 1.1.1.21, 1.1.1.72 | (B446_RS14440 or B446_RS08815 or B446_RS12015 or B446_RS33010 or B446_RS23285) or B446_RS09805 or B446_RS24890 or B446_RS08815 | -
GLYCDx: Glycerol dehydrogenase | Glycerol + NAD+ → Dihydroxyacetone + H+ + NADH | cytoplasm | 1.1.1.6 | B446_RS30895 | -
GLYK: glycerol kinase | ATP + Glycerol → ADP + Glycerol 3-phosphate + H+ | cytoplasm | 2.7.1.30 | (B446_RS31490 or B446_RS07135 or B446_RS08525) or (B446_RS31490 or B446_RS07135 or B446_RS08525) or (B446_RS31490 or B446_RS07135 or B446_RS08525) | -
G3PD2: glycerol-3-phosphate dehydrogenase (NADP) | Glycerol 3-phosphate + NADP+ ⇌ Dihydroxyacetone phosphate + H+ + NADPH | cytoplasm | 1.1.1.94 | B446_RS26220 | -
RMPA: Rhamnulose-1-phosphate aldolase | L-Rhamnulose 1-phosphate ⇌ Dihydroxyacetone phosphate + L-Lactaldehyde | cytoplasm | 4.1.2.19 | - | -
LCADi: lactaldehyde dehydrogenase | H2O + L-Lactaldehyde + NAD+ → 2 H+ + L-Lactate + NADH | cytoplasm | 1.2.1.22 | B446_RS05925 or B446_RS26740 or B446_RS23155 or B446_RS14400 or B446_RS03160 or B446_RS20710 or B446_RS31690 or B446_RS08820 or B446_RS26630 or B446_RS22560 or B446_RS12120 or B446_RS22765 or B446_RS06220 or B446_RS08290 or B446_RS16885 or B446_RS26680 | -
ALDD19xr: aldehyde dehydrogenase (phenylacetaldehyde, NAD) | H2O + NAD+ + Phenylacetaldehyde → 2 H+ + NADH + Phenylacetic acid | cytoplasm | 1.2.1.39, 1.2.1.5 | B446_RS05925 or B446_RS26740 or B446_RS23155 or B446_RS14400 or B446_RS03160 or B446_RS20710 or B446_RS31690 or B446_RS08820 or B446_RS26630 or B446_RS22560 or B446_RS12120 or B446_RS22765 or B446_RS06220 or B446_RS08290 or B446_RS16885 or B446_RS26680 | -
PACCOAL: phenylacetate-CoA ligase | ATP + CoA + Phenylacetic acid → AMP + Phenylacetyl-CoA + Diphosphate | cytoplasm | 6.2.1.30 | B446_RS04660 | -
PACCOAE: ring 1,2-phenylacetyl-CoA epoxidase (NADPH) | H+ + NADPH + O2 + Phenylacetyl-CoA → H2O + NADP+ + Ring 1,2-epoxyphenylacetyl-CoA | cytoplasm | - | B446_RS29945 and B446_RS29950 and B446_RS29955 and B446_RS29960 and B446_RS29965 | -
REPHACCOAI: ring 1,2-epoxyphenylacetyl-CoA isomerase (oxepin-CoA forming) | Ring 1,2-epoxyphenylacetyl-CoA ⇌ 2-oxepin-2(3H)-ylideneacetyl-CoA | cytoplasm | - | B446_RS24280 or B446_RS27930 or B446_RS17015 | -
ALLTAMH: allantoate amidohydrolase | Allantoate + 2 H2O + 2 H+ → CO2 + 2 Ammonium + (-)-Ureidoglycolate | cytoplasm | 3.5.3.9 | B446_RS15935 | -
ARAI: L-arabinose isomerase | L-Arabinose ⇌ L-Ribulose | cytoplasm | 5.3.1.4, 5.3.1.5 | - | -
RBK_L1: L-ribulokinase (L-ribulose) | ATP + L-Ribulose → ADP + H+ + L-Ribulose 5-phosphate | cytoplasm | 2.7.1.16 | - | -
RBP4E: L-ribulose-phosphate 4-epimerase | L-Ribulose 5-phosphate ⇌ D-Xylulose 5-phosphate | cytoplasm | 5.1.3.4 | - | -
CYTDH: Cytidine hydrolase | Cytidine + H2O → Cytosine + D-Ribose | cytoplasm | 3.2.2.3, 3.2.2.8 | B446_RS19735 | -
DDGLK: 2-dehydro-3-deoxygluconokinase | 2-Dehydro-3-deoxy-D-gluconate + ATP → 2-Dehydro-3-deoxy-D-gluconate 6-phosphate + ADP + H+ | cytoplasm | 2.7.1.178, 2.7.1.45 | B446_RS23460 or B446_RS23460 or B446_RS23460 | -
DRBK: Deoxyribokinase | ATP + Deoxyribose → 2-Deoxy-D-ribose 5-phosphate + ADP + H+ | cytoplasm | 2.7.1.15 | B446_RS14495 or B446_RS10605 | -
DRPA: deoxyribose-phosphate aldolase | 2-Deoxy-D-ribose 5-phosphate → Acetaldehyde + Glyceraldehyde 3-phosphate | cytoplasm | 4.1.2.4 | B446_RS23160 | -
ALDD2x: aldehyde dehydrogenase (acetaldehyde, NAD) | Acetaldehyde + H2O + NAD+ → Acetate + 2 H+ + NADH | cytoplasm | 1.2.1.3, 1.2.1.5 | (B446_RS05925 or B446_RS26740 or B446_RS23155 or B446_RS14400 or B446_RS03160 or B446_RS20710 or B446_RS08820 or B446_RS26630 or B446_RS22560 or B446_RS12120 or B446_RS22765 or B446_RS08290 or B446_RS16885 or B446_RS26680) or (B446_RS05925 or B446_RS26740 or B446_RS23155 or B446_RS14400 or B446_RS03160 or B446_RS20710 or B446_RS08820 or B446_RS26630 or B446_RS22560 or B446_RS12120 or B446_RS22765 or B446_RS06220 or B446_RS08290 or B446_RS16885 or B446_RS26680) or (B446_RS05925 or B446_RS26740 or B446_RS23155 or B446_RS14400 or B446_RS03160 or B446_RS20710 or B446_RS31690 or B446_RS08820 or B446_RS26630 or B446_RS22560 or B446_RS12120 or B446_RS22765 or B446_RS06220 or B446_RS08290 or B446_RS16885 or B446_RS26680) or (B446_RS05925 or B446_RS26740 or B446_RS23155 or B446_RS14400 or B446_RS03160 or B446_RS20710 or B446_RS31690 or B446_RS08820 or B446_RS26630 or B446_RS22560 or B446_RS12120 or B446_RS22765 or B446_RS06220 or B446_RS08290 or B446_RS16885 or B446_RS26680) or (B446_RS05925 or B446_RS26740 or B446_RS23155 or B446_RS03160 or B446_RS20710 or B446_RS31690 or B446_RS08820 or B446_RS26630 or B446_RS22560 or B446_RS12120 or B446_RS22765 or B446_RS06220 or B446_RS08290 or B446_RS16885 or B446_RS26680) | -
PPM2: phosphopentomutase 2 (deoxyribose) | 2-Deoxy-D-ribose 1-phosphate ⇌ 2-Deoxy-D-ribose 5-phosphate | cytoplasm | 5.4.2.7 | B446_RS03675 | -
DTARTD: D(-)-tartrate dehydratase | D-tartrate → H2O + Oxaloacetate | cytoplasm | 4.2.1.81 | B446_RS23715 | -
FORCT: Formyl-CoA Transferase | Formyl-CoA + Oxalate ⇌ Formate + Oxalyl-CoA | cytoplasm | 2.8.3.16 | B446_RS08870 | -
FRUK: fructose-1-phosphate kinase | ATP + D-Fructose 1-phosphate → ADP + D-Fructose 1,6-bisphosphate + H+ | cytoplasm | 2.7.1.56 | B446_RS17530 or B446_RS16580 | -
GALCTND: galactonate dehydratase | D-Galactonate → 2-Dehydro-3-deoxy-D-galactonate + H2O | cytoplasm | 4.2.1.140, 4.2.1.6 | B446_RS12495 or SCO3475 | -
GALS3: a-galactosidase (melibiose) | H2O + Melibiose → D-Galactose + D-Glucose | cytoplasm | 3.2.1.22 | SCO0274 or B446_RS30545 | -
GALKr: galactokinase | ATP + D-Galactose ⇌ ADP + alpha-D-Galactose 1-phosphate + H+ | cytoplasm | 2.7.1.6 | B446_RS16270 | -
UGLT: UDPglucose--hexose-1-phosphate uridylyltransferase | alpha-D-Galactose 1-phosphate + UDPglucose ⇌ D-Glucose 1-phosphate + UDPgalactose | cytoplasm | 2.7.7.12 | B446_RS16280 | -
MLTP1: Maltodextrin phosphorylase (maltopentaose) | Maltopentaose + Phosphate ⇌ D-Glucose 1-phosphate + Maltotetraose | cytoplasm | 2.4.1.1 | B446_RS25605 | -
MLTP2: Maltodextrin phosphorylase (maltohexaose) | Maltohexaose + Phosphate ⇌ D-Glucose 1-phosphate + Maltopentaose | cytoplasm | 2.4.1.1 | B446_RS25605 | -
MLTP3: Maltodextrin phosphorylase (maltoheptaose) | Maltoheptaose + Phosphate ⇌ D-Glucose 1-phosphate + Maltohexaose | cytoplasm | 2.4.1.1 | B446_RS25605 | -
PGMT: phosphoglucomutase | D-Glucose 1-phosphate ⇌ D-Glucose 6-phosphate | cytoplasm | 5.4.2.2, 5.4.2.5, 5.4.2.8 | B446_RS03675 | -
TRE6PS: alpha,alpha-trehalose-phosphate synthase (UDP-forming) | D-Glucose 6-phosphate + UDPglucose → H+ + alpha,alpha'-Trehalose 6-phosphate + UDP | cytoplasm | 2.4.1.15 | B446_RS17500 | -
TRE6PP: trehalose-phosphatase | H2O + alpha,alpha'-Trehalose 6-phosphate → Phosphate + Trehalose | cytoplasm | 3.1.3.12 | B446_RS17505 | -
MTI: maltose trehalose isomerase | Trehalose ⇌ Maltose | cytoplasm | 5.4.99.16 | (B446_RS04070 or B446_RS11640 or B446_RS19740 or B446_RS10040 or B446_RS25595 or B446_RS30610) or (B446_RS04070 or B446_RS11640 or B446_RS19740 or B446_RS10040 or B446_RS25595 or B446_RS30610) | -
AMALT1: Amylomaltase (maltotriose) | Maltose + Maltotriose → D-Glucose + Maltotetraose | cytoplasm | 2.4.1.25 | B446_RS14050 | -
XYLI2: xylose isomerase | D-Glucose ⇌ D-Fructose | cytoplasm | 5.3.1.5 | B446_RS05890 | -
HEX7: hexokinase (D-fructose:ATP) | ATP + D-Fructose → ADP + D-Fructose 6-phosphate + H+ | cytoplasm | 2.7.1.1, 2.7.1.4 | B446_RS10135 | -
AMALT2: Amylomaltase (maltotetraose) | Maltose + Maltotetraose → D-Glucose + Maltopentaose | cytoplasm | 2.4.1.25 | B446_RS14050 | -
AMALT3: Amylomaltase (maltopentaose) | Maltose + Maltopentaose → D-Glucose + Maltohexaose | cytoplasm | 2.4.1.25 | B446_RS14050 | -
AMALT4: Amylomaltase (maltohexaose) | Maltose + Maltohexaose → D-Glucose + Maltoheptaose | cytoplasm | 2.4.1.25 | B446_RS14050 | -
MLTG5: Maltodextrin glucosidase (maltoheptaose) | H2O + Maltoheptaose → D-Glucose + Maltohexaose | cytoplasm | 3.2.1.20 | B446_RS07105 or (B446_RS04070 or B446_RS11640 or B446_RS19740 or B446_RS10040 or B446_RS25595 or B446_RS30610) or (B446_RS04070 or B446_RS11640 or B446_RS19740 or B446_RS10040 or B446_RS25595 or B446_RS30610) or (B446_RS04070 or B446_RS11640 or B446_RS19740 or B446_RS10040 or B446_RS25595 or B446_RS30610) | -
MLTG4: Maltodextrin glucosidase (maltohexaose) | H2O + Maltohexaose → D-Glucose + Maltopentaose | cytoplasm | 3.2.1.20 | B446_RS07105 or (B446_RS04070 or B446_RS11640 or B446_RS19740 or B446_RS10040 or B446_RS25595 or B446_RS30610) or (B446_RS04070 or B446_RS11640 or B446_RS19740 or B446_RS10040 or B446_RS25595 or B446_RS30610) or (B446_RS04070 or B446_RS11640 or B446_RS19740 or B446_RS10040 or B446_RS25595 or B446_RS30610) | -
MLTG3: Maltodextrin glucosidase (maltopentaose) | H2O + Maltopentaose → D-Glucose + Maltotetraose | cytoplasm | 3.2.1.20, 3.2.1.74 | B446_RS07105 or (B446_RS04070 or B446_RS11640 or B446_RS19740 or B446_RS10040 or B446_RS25595 or B446_RS30610) or (B446_RS04070 or B446_RS11640 or B446_RS19740 or B446_RS10040 or B446_RS25595 or B446_RS30610) or (B446_RS04070 or B446_RS11640 or B446_RS19740 or B446_RS10040 or B446_RS25595 or B446_RS30610) | -
MLTG2: Maltodextrin glucosidase (maltotetraose) | H2O + Maltotetraose → D-Glucose + Maltotriose | cytoplasm | - | B446_RS07105 or (B446_RS04070 or B446_RS11640 or B446_RS19740 or B446_RS10040 or B446_RS25595 or B446_RS30610) or (B446_RS04070 or B446_RS11640 or B446_RS19740 or B446_RS10040 or B446_RS25595 or B446_RS30610) or (B446_RS04070 or B446_RS11640 or B446_RS19740 or B446_RS10040 or B446_RS25595 or B446_RS30610) | -
MLTG1: Maltodextrin glucosidase (maltotriose) | H2O + Maltotriose → D-Glucose + Maltose | cytoplasm | 3.2.1.20 | B446_RS07105 or (B446_RS04070 or B446_RS11640 or B446_RS19740 or B446_RS10040 or B446_RS25595 or B446_RS30610) or (B446_RS04070 or B446_RS11640 or B446_RS19740 or B446_RS10040 or B446_RS25595 or B446_RS30610) or (B446_RS04070 or B446_RS11640 or B446_RS19740 or B446_RS10040 or B446_RS25595 or B446_RS30610) | -
UDPG4E: UDPglucose 4-epimerase | UDPglucose ⇌ UDPgalactose | cytoplasm | 5.1.3.2 | (B446_RS15525 or B446_RS16275 or B446_RS30880) or (B446_RS15525 or B446_RS16275 or B446_RS13420 or B446_RS30880) or B446_RS21100 or B446_RS19815 | -
GLCRD: glucarate dehydratase | D-Glucarate → 5-Dehydro-4-deoxy-D-glucarate + H2O | cytoplasm | 4.2.1.40 | B446_RS13095 | -
GLCRAL: 5-dehydro-4-deoxyglucarate aldolase | 5-Dehydro-4-deoxy-D-glucarate → 2-Hydroxy-3-oxopropanoate + Pyruvate | cytoplasm | 4.1.2.20 | - | -
HPYRI: hydroxypyruvate isomerase | Hydroxypyruvate ⇌ 2-Hydroxy-3-oxopropanoate | cytoplasm | 5.3.1.22 | B446_RS29250 | -
TRSARr: tartronate semialdehyde reductase | 2-Hydroxy-3-oxopropanoate + H+ + NADH ⇌ (R)-Glycerate + NAD+ | cytoplasm | 1.1.1, 1.1.1.60 | B446_RS29245 | -
GLYCTO3: Glycolate oxidase | Glycolate + Menaquinone 9 → Glyoxylate + Menaquinol 9 | cytoplasm | - | B446_RS17230 or B446_RS15265 | -
HEX4: hexokinase (D-mannose:ATP) | ATP + D-Mannose → ADP + H+ + D-Mannose 6-phosphate | cytoplasm | 2.7.1.1, 2.7.1.7 | - | -
PMANM: phosphomannomutase | D-Mannose 1-phosphate ⇌ D-Mannose 6-phosphate | cytoplasm | 5.4.2.8 | B446_RS15715 or B446_RS23170 or (B446_RS07060 or B446_RS13415 or B446_RS15770) | -
LACZ: b-galactosidase | H2O + Lactose → D-Galactose + D-Glucose | cytoplasm | 3.2.1.108, 3.2.1.23 | SCO0766 or B446_RS28955 or SCO5689 or B446_RS12545 or SCO6457 or SCO7407 | -
LYXI: Lyxose isomerase | L-Lyxose → L-Xylulose | cytoplasm | 5.3.1.- | B446_RS32365 | -
XYLK2: L-xylulokinase | ATP + L-Xylulose → ADP + H+ + L-Xylulose 5-phosphate | cytoplasm | 2.7.1.53 | - | -
X5PL3E: L-xylulose 5-phosphate 3-epimerase | L-Xylulose 5-phosphate → L-Ribulose 5-phosphate | cytoplasm | 5.-.-.-, 5.1.3.22 | - | -
OXDHCOAT: 3-oxo-5,6-dehydrosuberyl-CoA thiolase | 3-oxo-5,6-dehydrosuberyl-CoA + CoA → 2,3-dehydroadipyl-CoA + Acetyl-CoA | cytoplasm | 2.3.1.223 | (B446_RS24280 or B446_RS27930 or B446_RS17015) and ((B446_RS30795 or B446_RS12190 or B446_RS06795 or B446_RS15995 or B446_RS31135 or B446_RS28365 or B446_RS10540 or B446_RS25415) or (B446_RS30795 or B446_RS12190 or B446_RS06795 or B446_RS15995 or B446_RS31135 or B446_RS28365 or B446_RS10540 or B446_RS25415) or (B446_RS30795 or B446_RS12190 or B446_RS06795 or B446_RS15995 or B446_RS31135 or B446_RS28365 or B446_RS10540 or B446_RS25415) or (B446_RS30795 or B446_RS12190 or B446_RS06795 or B446_RS15995 or B446_RS31135 or B446_RS28365 or B446_RS10540 or B446_RS25415)) | -
DHACOAH: 2,3-dehydroadipyl-CoA hydratase | 2,3-dehydroadipyl-CoA + H2O ⇌ (3S)-3-Hydroxyadipyl-CoA | cytoplasm | 4.2.1.17 | (B446_RS25345 or B446_RS08185 or B446_RS30800 or B446_RS29875 or B446_RS19465) or B446_RS17190 | -
HADPCOADH3: 3-hydroxyadipyl-CoA dehydrogenase (NAD+) | (3S)-3-Hydroxyadipyl-CoA + NAD+ ⇌ H+ + NADH + 3-Oxoadipyl-CoA | cytoplasm | 1.1.1.157, 1.1.1.35 | (B446_RS25345 or B446_RS08185 or B446_RS03095 or B446_RS30800 or B446_RS29875 or B446_RS19465) or (B446_RS25345 or B446_RS08185 or B446_RS03095 or B446_RS29875 or B446_RS28360 or B446_RS19465) or (B446_RS25345 or B446_RS08185 or B446_RS03095 or B446_RS30800 or B446_RS29875 or B446_RS28360) | -
PFK_2: Phosphofructokinase | ATP + D-Tagatose 6-phosphate → ADP + H+ + D-Tagatose 1,6-biphosphate | cytoplasm | 2.7.1.11, 2.7.1.144, 2.7.1.56 | (B446_RS25530 or B446_RS11065 or B446_RS06270) or (B446_RS25530 or B446_RS11065 or B446_RS06270) or (B446_RS25530 or B446_RS11065 or B446_RS06270) | -
PTA2: Phosphate acetyltransferase | Phosphate + Propanoyl-CoA → CoA + Propanoyl phosphate | cytoplasm | 2.3.1.222, 2.3.1.8 | B446_RS25525 | -
PPAKr: Propionate kinase | ADP + Propanoyl phosphate ⇌ ATP + Propionate (n-C3:0) | cytoplasm | 2.7.2.15 | B446_RS25520 | -
RMI: L-rhamnose isomerase | L-Rhamnose ⇌ L-Rhamnulose | cytoplasm | 5.3.1.14 | - | -
RMK: rhamnulokinase | ATP + L-Rhamnulose → ADP + H+ + L-Rhamnulose 1-phosphate | cytoplasm | 2.7.1.5 | B446_RS32355 | -
SUCR: sucrose hydrolyzing enzyme | H2O + Sucrose → D-Fructose + D-Glucose | cytoplasm | 2.4.1.10, 2.4.1.4, 2.4.1.9 | B446_RS07105 or (B446_RS04070 or B446_RS11640 or B446_RS19740 or B446_RS10040 or B446_RS25595 or B446_RS30610) or (B446_RS04070 or B446_RS11640 or B446_RS19740 or B446_RS10040 or B446_RS25595 or B446_RS30610) or (B446_RS04070 or B446_RS11640 or B446_RS19740 or B446_RS10040 or B446_RS25595 or B446_RS30610) | -
TAUDO: Taurine dioxygenase | 2-Oxoglutarate + O2 + Taurine → Aminoacetaldehyde + CO2 + H+ + Sulfite + Succinate | cytoplasm | 1.14.11.17 | (B446_RS31780 or B446_RS13945 or B446_RS01740 or B446_RS33620) or (B446_RS31780 or B446_RS13945 or B446_RS01740 or B446_RS33620) | -
URIH: Uridine hydrolase | H2O + Uridine → D-Ribose + Uracil | cytoplasm | 3.2.2.3 | B446_RS19735 | -
XYLI1: xylose isomerase | D-Xylose ⇌ D-Xylulose | cytoplasm | 5.3.1.5 | B446_RS05890 | -
XYLK: xylulokinase | ATP + D-Xylulose → ADP + H+ + D-Xylulose 5-phosphate | cytoplasm | 2.7.1.17 | B446_RS05895 or (B446_RS12660 or B446_RS05895) | -
ARGDr: Arginine Deiminase | L-Arginine + H2O → L-Citrulline + Ammonium | cytoplasm | 3.5.3.6 | B446_RS27875 or B446_RS27875 | -
MMM: methylmalonyl-CoA mutase | Succinyl-CoA ⇌ (R)-Methylmalonyl-CoA | cytoplasm | - | (B446_RS22970 or B446_RS25485 or B446_RS27790 or B446_RS29860) or (B446_RS22970 or B446_RS25485 or B446_RS27790 or B446_RS29860) | -
MME: methylmalonyl-CoA epimerase | (R)-Methylmalonyl-CoA ⇌ (S)-Methylmalonyl-CoA | cytoplasm | 5.1.99.1 | B446_RS25410 | -

Genes: B446_RS09365, B446_RS21305, B446_RS32470, B446_RS17435, B446_RS19735, B446_RS17525, B446_RS14440, B446_RS08815, B446_RS12015, B446_RS33010, B446_RS23285, B446_RS09805, B446_RS24890, B446_RS05925, B446_RS26740, B446_RS23155, B446_RS14400, B446_RS03160, B446_RS20710, B446_RS31690, B446_RS08820, B446_RS26630, B446_RS22560, B446_RS12120, B446_RS22765, B446_RS06220, B446_RS08290, B446_RS16885, B446_RS26680, B446_RS15935, B446_RS14050, B446_RS23460, B446_RS25345, B446_RS08185, B446_RS30800, B446_RS29875, B446_RS19465, B446_RS17190, B446_RS14495, B446_RS10605, B446_RS23160, B446_RS23715, B446_RS08870, B446_RS17530, B446_RS16580, B446_RS26220, B446_RS24750, B446_RS12495, SCO3475, B446_RS16270, SCO0274, B446_RS30545, B446_RS13095, B446_RS30895, B446_RS17230, B446_RS15265, B446_RS31490, B446_RS07135, B446_RS08525, B446_RS08640, B446_RS21325, B446_RS03095, B446_RS28360, B446_RS10135, B446_RS29250, SCO0766, B446_RS28955, SCO5689, B446_RS12545, SCO6457, SCO7407, B446_RS32365, B446_RS15705, B446_RS07105, B446_RS04070, B446_RS11640, B446_RS19740, B446_RS10040, B446_RS25595, B446_RS30610, B446_RS25605, B446_RS24280, B446_RS27930, B446_RS17015, B446_RS30795, B446_RS12190, B446_RS06795, B446_RS15995, B446_RS31135, B446_RS28365, B446_RS10540, B446_RS25415, B446_RS29945, B446_RS29950, B446_RS29955, B446_RS29960, B446_RS29965, B446_RS04660, B446_RS25530, B446_RS11065, B446_RS06270, B446_RS03675, B446_RS15715, B446_RS23170, B446_RS07060, B446_RS13415, B446_RS15770, B446_RS25520, B446_RS25525, B446_RS32355, B446_RS31780, B446_RS13945, B446_RS01740, B446_RS33620, B446_RS17505, B446_RS17500, B446_RS29245, B446_RS15525, B446_RS16275, B446_RS30880, B446_RS13420, B446_RS21100, B446_RS19815, B446_RS16280, B446_RS05890, B446_RS05895, B446_RS12660, B446_RS27875, B446_RS25410, B446_RS22970, B446_RS25485, B446_RS27790, B446_RS29860